One subsystem of GSMM_BcATCC14579_C6 (alexjouvett/GSMM_BcATCC14579_C6), a genome-scale metabolic model of an organism or community that the file does not name: 3 reactions and 3 genes.
The model file names no subsystems; reactions are grouped by the subsystem or pathway that their identifiers have in BiGG, VMH, KEGG or MetaCyc, so a group may be only a fragment of its pathway.

reaction | equation | compartment | EC | gene rule | PMID
Deoxyguanosine kinase | ATP + Deoxyguanosine => ADP + DGMP + H+ | cytosol | 2.7.1.113, 2.7.1.145, 2.7.1.74 | G_WP_000148218_1 | -
Gnnuc | Guanosine + H2O => Guanine + D-Ribose | cytosol | 3.2.2.8 | G_WP_000756458_1 | -
Nucleoside diphosphate kinase  ATPIDP | ATP + IDP => ADP + ITP | cytosol | 2.7.4.6 | G_WP_000415883_1 | -

Genes: G_WP_000148218_1, G_WP_000756458_1, G_WP_000415883_1

Subsystem: Purine metabolism